Cardiolipin Biosynthesis CL(i-13:0/a-17:0/i-24:0/i-19:0)[rac] (SMP0421477)

Organism: Mus musculus
Category: Metabolite Pathway / Metabolic

Summary
Cardiolipin (CL) is an important component of the inner mitochondrial membrane where it constitutes about 20% of the total lipid composition. It is essential for the optimal function of numerous enzymes that are involved in mitochondrial energy metabolism (Wikipedia). Cardiolipin biosynthesis occurs mainly in the mitochondria, but there also exists an alternative synthesis route for CDP-diacylglycerol that takes place in the endoplasmic reticulum. This second route may supplement this pathway. All membrane-localized enzymes are coloured dark green in the image. First, dihydroxyacetone phosphate (or glycerone phosphate) from glycolysis is used by the cytosolic enzyme glycerol-3-phosphate dehydrogenase [NAD(+)] to synthesize sn-glycerol 3-phosphate. Second, the mitochondrial outer membrane enzyme glycerol-3-phosphate acyltransferase esterifies an acyl-group to the sn-1 position of sn-glycerol 3-phosphate to form 1-acyl-sn-glycerol 3-phosphate (lysophosphatidic acid or LPA). Third, the enzyme 1-acyl-sn-glycerol-3-phosphate acyltransferase converts LPA into phosphatidic acid (PA or 1,2-diacyl-sn-glycerol 3-phosphate) by esterifying an acyl-group to the sn-2 position of the glycerol backbone. PA is then transferred to the inner mitochondrial membrane to continue cardiolipin synthesis. Fourth, magnesium-dependent phosphatidate cytidylyltransferase catalyzes the conversion of PA into CDP-diacylglycerol. Fifth, CDP-diacylglycerol--glycerol-3-phosphate 3-phosphatidyltransferase synthesizes phosphatidylglycerophosphate (PGP). Sixth, phosphatidylglycerophosphatase and protein-tyrosine phosphatase dephosphorylates PGP to form phosphatidylglycerol (PG). Last, cardiolipin synthase catalyzes the synthesis of cardiolipin by transferring a phosphatidyl group from a second CDP-diacylglycerol to PG. It requires a divalent metal cation cofactor.

References
PMID 3027100, PMID 3755721, PMID 3015943, PMID 1721057, PMID 16682971, PMID 16141072